Model Exported from COBRA Toolbox (emilpaulitz/PCM): Water-water cycle (part 25 of 43)
Organism: an organism or community that the file does not name
1219 reactions and 68 genes.

- 2 H2O, water [chloroplast] + 4 H+, proton [chloroplast] + 4 Photon [chloroplast] + 2 Plastoquinone-9 [chloroplast] + 0.00586738 prot_G00210 [chloroplast] + 0.00847227 prot_G00221 [chloroplast] + 0.0043989 prot_G00256 [chloroplast] + 0.00851752 prot_G00338 [chloroplast] + 0.00354605 prot_G00504 [chloroplast] + 0.00411388 prot_G00621 [chloroplast] + 0.00334461 prot_G00713 [chloroplast] + 0.00747528 prot_G01071 [chloroplast] + 0.0106338 prot_G01526 [chloroplast] + 0.0109669 prot_G01615 [chloroplast] + 0.0033811 prot_G01624 [chloroplast] + 0.00330264 prot_G01630 [chloroplast] + 0.0112498 prot_G01666 [chloroplast] + 0.0170967 prot_G01700 [chloroplast] + 0.0118793 prot_G01703 [chloroplast] + 0.00150243 prot_P56781 [chloroplast] + 0.0025454 prot_P56782 [chloroplast] + 0.00239724 prot_P56790 [chloroplast] + 0.00163125 prot_P60129 [chloroplast] + 0.00139477 prot_P61839 [chloroplast] + 0.00161446 prot_P62095 [chloroplast] + 0.00152104 prot_P62100 [chloroplast] + 0.00138054 prot_P62109 [chloroplast] + 0.00172321 prot_P62113 [chloroplast] => O2, oxygen [chloroplast] + 4 H+, proton [thylakoidLumen] + 2 Plastoquinol-9 [chloroplast]. photosystem II (EC 1.10.3.9), encoded by ATIshikawa_CG10140 and ATIshikawa_CG10200 and ATIshikawa_CG10210 and ATIshikawa_CG11170 and ATIshikawa_CG11180 and ATIshikawa_CG11190 and ATIshikawa_1G15610 and ATIshikawa_1G42930 and ATIshikawa_1G60460 and ATIshikawa_1G71010 and ATIshikawa_2G14360 and ATIshikawa_2G29790 and ATIshikawa_3G30240 and ATIshikawa_4G14180 and ATIshikawa_5G64990 and AtCg00070 and AtCg00080 and AtCg00220 and AtCg00300 and AtCg00550 and AtCg00560 and AtCg00570 and AtCg00690 and AtCg00700. KEGG R09503; MetaNetX MNXR112923.
- 2 H2O, water [chloroplast] + 4 H+, proton [chloroplast] + 4 Photon [chloroplast] + 2 Plastoquinone-9 [chloroplast] + 0.00586738 prot_G00210 [chloroplast] + 0.00847227 prot_G00221 [chloroplast] + 0.0043989 prot_G00256 [chloroplast] + 0.00851752 prot_G00338 [chloroplast] + 0.00354605 prot_G00504 [chloroplast] + 0.00411388 prot_G00621 [chloroplast] + 0.00334461 prot_G00713 [chloroplast] + 0.00747528 prot_G01071 [chloroplast] + 0.0106338 prot_G01526 [chloroplast] + 0.0118793 prot_G01577 [chloroplast] + 0.0254697 prot_G01602 [chloroplast] + 0.0033811 prot_G01624 [chloroplast] + 0.00330264 prot_G01630 [chloroplast] + 0.0112498 prot_G01666 [chloroplast] + 0.0170967 prot_G01700 [chloroplast] + 0.00150243 prot_P56781 [chloroplast] + 0.0025454 prot_P56782 [chloroplast] + 0.00239724 prot_P56790 [chloroplast] + 0.00163125 prot_P60129 [chloroplast] + 0.00139477 prot_P61839 [chloroplast] + 0.00161446 prot_P62095 [chloroplast] + 0.00152104 prot_P62100 [chloroplast] + 0.00138054 prot_P62109 [chloroplast] + 0.00172321 prot_P62113 [chloroplast] => O2, oxygen [chloroplast] + 4 H+, proton [thylakoidLumen] + 2 Plastoquinol-9 [chloroplast]. photosystem II (EC 1.10.3.9), encoded by ATIshikawa_CG10010 and ATIshikawa_CG10200 and ATIshikawa_CG10300 and ATIshikawa_CG11170 and ATIshikawa_CG11180 and ATIshikawa_CG11190 and ATIshikawa_1G15610 and ATIshikawa_1G42930 and ATIshikawa_1G60460 and ATIshikawa_1G71010 and ATIshikawa_2G14360 and ATIshikawa_2G29790 and ATIshikawa_3G30240 and ATIshikawa_4G14180 and ATIshikawa_5G64990 and AtCg00070 and AtCg00080 and AtCg00220 and AtCg00300 and AtCg00550 and AtCg00560 and AtCg00570 and AtCg00690 and AtCg00700. KEGG R09503; MetaNetX MNXR112923.
- 2 H2O, water [chloroplast] + 4 H+, proton [chloroplast] + 4 Photon [chloroplast] + 2 Plastoquinone-9 [chloroplast] + 0.00586738 prot_G00210 [chloroplast] + 0.00847227 prot_G00221 [chloroplast] + 0.0043989 prot_G00256 [chloroplast] + 0.00851752 prot_G00338 [chloroplast] + 0.00354605 prot_G00504 [chloroplast] + 0.00411388 prot_G00621 [chloroplast] + 0.00334461 prot_G00713 [chloroplast] + 0.00747528 prot_G01071 [chloroplast] + 0.0106338 prot_G01526 [chloroplast] + 0.0118793 prot_G01577 [chloroplast] + 0.0109669 prot_G01615 [chloroplast] + 0.0033811 prot_G01624 [chloroplast] + 0.00330264 prot_G01630 [chloroplast] + 0.0112498 prot_G01666 [chloroplast] + 0.0170967 prot_G01700 [chloroplast] + 0.00150243 prot_P56781 [chloroplast] + 0.0025454 prot_P56782 [chloroplast] + 0.00239724 prot_P56790 [chloroplast] + 0.00163125 prot_P60129 [chloroplast] + 0.00139477 prot_P61839 [chloroplast] + 0.00161446 prot_P62095 [chloroplast] + 0.00152104 prot_P62100 [chloroplast] + 0.00138054 prot_P62109 [chloroplast] + 0.00172321 prot_P62113 [chloroplast] => O2, oxygen [chloroplast] + 4 H+, proton [thylakoidLumen] + 2 Plastoquinol-9 [chloroplast]. photosystem II (EC 1.10.3.9), encoded by ATIshikawa_CG10010 and ATIshikawa_CG10200 and ATIshikawa_CG10210 and ATIshikawa_CG11170 and ATIshikawa_CG11180 and ATIshikawa_CG11190 and ATIshikawa_1G15610 and ATIshikawa_1G42930 and ATIshikawa_1G60460 and ATIshikawa_1G71010 and ATIshikawa_2G14360 and ATIshikawa_2G29790 and ATIshikawa_3G30240 and ATIshikawa_4G14180 and ATIshikawa_5G64990 and AtCg00070 and AtCg00080 and AtCg00220 and AtCg00300 and AtCg00550 and AtCg00560 and AtCg00570 and AtCg00690 and AtCg00700. KEGG R09503; MetaNetX MNXR112923.
- 2 H2O, water [chloroplast] + 4 H+, proton [chloroplast] + 4 Photon [chloroplast] + 2 Plastoquinone-9 [chloroplast] + 0.00586738 prot_G00210 [chloroplast] + 0.00847227 prot_G00221 [chloroplast] + 0.0043989 prot_G00256 [chloroplast] + 0.00851752 prot_G00338 [chloroplast] + 0.00354605 prot_G00504 [chloroplast] + 0.00411388 prot_G00621 [chloroplast] + 0.00334461 prot_G00713 [chloroplast] + 0.0106049 prot_G00799 [chloroplast] + 0.00721216 prot_G01132 [chloroplast] + 0.0170967 prot_G01548 [chloroplast] + 0.0263364 prot_G01553 [chloroplast] + 0.0033811 prot_G01571 [chloroplast] + 0.0118793 prot_G01573 [chloroplast] + 0.00330264 prot_G01630 [chloroplast] + 0.0112498 prot_G01666 [chloroplast] + 0.00150243 prot_P56781 [chloroplast] + 0.0025454 prot_P56782 [chloroplast] + 0.00239724 prot_P56790 [chloroplast] + 0.00163125 prot_P60129 [chloroplast] + 0.00139477 prot_P61839 [chloroplast] + 0.00161446 prot_P62095 [chloroplast] + 0.00152104 prot_P62100 [chloroplast] + 0.00138054 prot_P62109 [chloroplast] + 0.00172321 prot_P62113 [chloroplast] => O2, oxygen [chloroplast] + 4 H+, proton [thylakoidLumen] + 2 Plastoquinol-9 [chloroplast]. photosystem II (EC 1.10.3.9), encoded by ATIshikawa_CG10200 and ATIshikawa_CG10250 and ATIshikawa_CG10790 and ATIshikawa_CG11170 and ATIshikawa_CG11460 and ATIshikawa_CG11470 and ATIshikawa_1G15610 and ATIshikawa_1G42930 and ATIshikawa_1G60460 and ATIshikawa_1G71010 and ATIshikawa_2G14360 and ATIshikawa_2G29790 and ATIshikawa_3G30240 and ATIshikawa_3G46160 and ATIshikawa_4G28850 and AtCg00070 and AtCg00080 and AtCg00220 and AtCg00300 and AtCg00550 and AtCg00560 and AtCg00570 and AtCg00690 and AtCg00700. KEGG R09503; MetaNetX MNXR112923.
- 2 H2O, water [chloroplast] + 4 H+, proton [chloroplast] + 4 Photon [chloroplast] + 2 Plastoquinone-9 [chloroplast] + 0.00586738 prot_G00210 [chloroplast] + 0.00847227 prot_G00221 [chloroplast] + 0.0043989 prot_G00256 [chloroplast] + 0.00851752 prot_G00338 [chloroplast] + 0.00354605 prot_G00504 [chloroplast] + 0.00411388 prot_G00621 [chloroplast] + 0.00334461 prot_G00713 [chloroplast] + 0.0106049 prot_G00799 [chloroplast] + 0.00721216 prot_G01132 [chloroplast] + 0.0170967 prot_G01548 [chloroplast] + 0.0263364 prot_G01553 [chloroplast] + 0.0033811 prot_G01571 [chloroplast] + 0.00330264 prot_G01630 [chloroplast] + 0.0112498 prot_G01666 [chloroplast] + 0.0118793 prot_G01703 [chloroplast] + 0.00150243 prot_P56781 [chloroplast] + 0.0025454 prot_P56782 [chloroplast] + 0.00239724 prot_P56790 [chloroplast] + 0.00163125 prot_P60129 [chloroplast] + 0.00139477 prot_P61839 [chloroplast] + 0.00161446 prot_P62095 [chloroplast] + 0.00152104 prot_P62100 [chloroplast] + 0.00138054 prot_P62109 [chloroplast] + 0.00172321 prot_P62113 [chloroplast] => O2, oxygen [chloroplast] + 4 H+, proton [thylakoidLumen] + 2 Plastoquinol-9 [chloroplast]. photosystem II (EC 1.10.3.9), encoded by ATIshikawa_CG10140 and ATIshikawa_CG10200 and ATIshikawa_CG10790 and ATIshikawa_CG11170 and ATIshikawa_CG11460 and ATIshikawa_CG11470 and ATIshikawa_1G15610 and ATIshikawa_1G42930 and ATIshikawa_1G60460 and ATIshikawa_1G71010 and ATIshikawa_2G14360 and ATIshikawa_2G29790 and ATIshikawa_3G30240 and ATIshikawa_3G46160 and ATIshikawa_4G28850 and AtCg00070 and AtCg00080 and AtCg00220 and AtCg00300 and AtCg00550 and AtCg00560 and AtCg00570 and AtCg00690 and AtCg00700. KEGG R09503; MetaNetX MNXR112923.
- 2 H2O, water [chloroplast] + 4 H+, proton [chloroplast] + 4 Photon [chloroplast] + 2 Plastoquinone-9 [chloroplast] + 0.00586738 prot_G00210 [chloroplast] + 0.00847227 prot_G00221 [chloroplast] + 0.0043989 prot_G00256 [chloroplast] + 0.00851752 prot_G00338 [chloroplast] + 0.00354605 prot_G00504 [chloroplast] + 0.00411388 prot_G00621 [chloroplast] + 0.00334461 prot_G00713 [chloroplast] + 0.0106049 prot_G00799 [chloroplast] + 0.00721216 prot_G01132 [chloroplast] + 0.0170967 prot_G01548 [chloroplast] + 0.0263364 prot_G01553 [chloroplast] + 0.0118793 prot_G01573 [chloroplast] + 0.00330264 prot_G01630 [chloroplast] + 0.0112498 prot_G01666 [chloroplast] + 0.0033811 prot_G01706 [chloroplast] + 0.00150243 prot_P56781 [chloroplast] + 0.0025454 prot_P56782 [chloroplast] + 0.00239724 prot_P56790 [chloroplast] + 0.00163125 prot_P60129 [chloroplast] + 0.00139477 prot_P61839 [chloroplast] + 0.00161446 prot_P62095 [chloroplast] + 0.00152104 prot_P62100 [chloroplast] + 0.00138054 prot_P62109 [chloroplast] + 0.00172321 prot_P62113 [chloroplast] => O2, oxygen [chloroplast] + 4 H+, proton [thylakoidLumen] + 2 Plastoquinol-9 [chloroplast]. photosystem II (EC 1.10.3.9), encoded by ATIshikawa_CG10200 and ATIshikawa_CG10250 and ATIshikawa_CG10790 and ATIshikawa_CG11170 and ATIshikawa_CG11350 and ATIshikawa_CG11460 and ATIshikawa_1G15610 and ATIshikawa_1G42930 and ATIshikawa_1G60460 and ATIshikawa_1G71010 and ATIshikawa_2G14360 and ATIshikawa_2G29790 and ATIshikawa_3G30240 and ATIshikawa_3G46160 and ATIshikawa_4G28850 and AtCg00070 and AtCg00080 and AtCg00220 and AtCg00300 and AtCg00550 and AtCg00560 and AtCg00570 and AtCg00690 and AtCg00700. KEGG R09503; MetaNetX MNXR112923.
- 2 H2O, water [chloroplast] + 4 H+, proton [chloroplast] + 4 Photon [chloroplast] + 2 Plastoquinone-9 [chloroplast] + 0.00586738 prot_G00210 [chloroplast] + 0.00847227 prot_G00221 [chloroplast] + 0.0043989 prot_G00256 [chloroplast] + 0.00851752 prot_G00338 [chloroplast] + 0.00354605 prot_G00504 [chloroplast] + 0.00411388 prot_G00621 [chloroplast] + 0.00334461 prot_G00713 [chloroplast] + 0.0106049 prot_G00799 [chloroplast] + 0.00721216 prot_G01132 [chloroplast] + 0.0263364 prot_G01553 [chloroplast] + 0.0033811 prot_G01571 [chloroplast] + 0.0118793 prot_G01573 [chloroplast] + 0.00330264 prot_G01630 [chloroplast] + 0.0170967 prot_G01661 [chloroplast] + 0.0112498 prot_G01666 [chloroplast] + 0.00150243 prot_P56781 [chloroplast] + 0.0025454 prot_P56782 [chloroplast] + 0.00239724 prot_P56790 [chloroplast] + 0.00163125 prot_P60129 [chloroplast] + 0.00139477 prot_P61839 [chloroplast] + 0.00161446 prot_P62095 [chloroplast] + 0.00152104 prot_P62100 [chloroplast] + 0.00138054 prot_P62109 [chloroplast] + 0.00172321 prot_P62113 [chloroplast] => O2, oxygen [chloroplast] + 4 H+, proton [thylakoidLumen] + 2 Plastoquinol-9 [chloroplast]. photosystem II (EC 1.10.3.9), encoded by ATIshikawa_CG10200 and ATIshikawa_CG10250 and ATIshikawa_CG10790 and ATIshikawa_CG11170 and ATIshikawa_CG11340 and ATIshikawa_CG11470 and ATIshikawa_1G15610 and ATIshikawa_1G42930 and ATIshikawa_1G60460 and ATIshikawa_1G71010 and ATIshikawa_2G14360 and ATIshikawa_2G29790 and ATIshikawa_3G30240 and ATIshikawa_3G46160 and ATIshikawa_4G28850 and AtCg00070 and AtCg00080 and AtCg00220 and AtCg00300 and AtCg00550 and AtCg00560 and AtCg00570 and AtCg00690 and AtCg00700. KEGG R09503; MetaNetX MNXR112923.
- 2 H2O, water [chloroplast] + 4 H+, proton [chloroplast] + 4 Photon [chloroplast] + 2 Plastoquinone-9 [chloroplast] + 0.00586738 prot_G00210 [chloroplast] + 0.00847227 prot_G00221 [chloroplast] + 0.0043989 prot_G00256 [chloroplast] + 0.00851752 prot_G00338 [chloroplast] + 0.00354605 prot_G00504 [chloroplast] + 0.00411388 prot_G00621 [chloroplast] + 0.00334461 prot_G00713 [chloroplast] + 0.0106049 prot_G00799 [chloroplast] + 0.00721216 prot_G01132 [chloroplast] + 0.0170967 prot_G01548 [chloroplast] + 0.0033811 prot_G01571 [chloroplast] + 0.0118793 prot_G01573 [chloroplast] + 0.00330264 prot_G01630 [chloroplast] + 0.0254697 prot_G01643 [chloroplast] + 0.0112498 prot_G01666 [chloroplast] + 0.00150243 prot_P56781 [chloroplast] + 0.0025454 prot_P56782 [chloroplast] + 0.00239724 prot_P56790 [chloroplast] + 0.00163125 prot_P60129 [chloroplast] + 0.00139477 prot_P61839 [chloroplast] + 0.00161446 prot_P62095 [chloroplast] + 0.00152104 prot_P62100 [chloroplast] + 0.00138054 prot_P62109 [chloroplast] + 0.00172321 prot_P62113 [chloroplast] => O2, oxygen [chloroplast] + 4 H+, proton [thylakoidLumen] + 2 Plastoquinol-9 [chloroplast]. photosystem II (EC 1.10.3.9), encoded by ATIshikawa_CG10200 and ATIshikawa_CG10250 and ATIshikawa_CG10640 and ATIshikawa_CG11170 and ATIshikawa_CG11460 and ATIshikawa_CG11470 and ATIshikawa_1G15610 and ATIshikawa_1G42930 and ATIshikawa_1G60460 and ATIshikawa_1G71010 and ATIshikawa_2G14360 and ATIshikawa_2G29790 and ATIshikawa_3G30240 and ATIshikawa_3G46160 and ATIshikawa_4G28850 and AtCg00070 and AtCg00080 and AtCg00220 and AtCg00300 and AtCg00550 and AtCg00560 and AtCg00570 and AtCg00690 and AtCg00700. KEGG R09503; MetaNetX MNXR112923.
- 2 H2O, water [chloroplast] + 4 H+, proton [chloroplast] + 4 Photon [chloroplast] + 2 Plastoquinone-9 [chloroplast] + 0.00586738 prot_G00210 [chloroplast] + 0.00847227 prot_G00221 [chloroplast] + 0.0043989 prot_G00256 [chloroplast] + 0.00851752 prot_G00338 [chloroplast] + 0.00354605 prot_G00504 [chloroplast] + 0.00411388 prot_G00621 [chloroplast] + 0.00334461 prot_G00713 [chloroplast] + 0.0106049 prot_G00799 [chloroplast] + 0.00721216 prot_G01132 [chloroplast] + 0.0170967 prot_G01548 [chloroplast] + 0.0263364 prot_G01553 [chloroplast] + 0.00330264 prot_G01630 [chloroplast] + 0.0112498 prot_G01666 [chloroplast] + 0.0118793 prot_G01703 [chloroplast] + 0.0033811 prot_G01706 [chloroplast] + 0.00150243 prot_P56781 [chloroplast] + 0.0025454 prot_P56782 [chloroplast] + 0.00239724 prot_P56790 [chloroplast] + 0.00163125 prot_P60129 [chloroplast] + 0.00139477 prot_P61839 [chloroplast] + 0.00161446 prot_P62095 [chloroplast] + 0.00152104 prot_P62100 [chloroplast] + 0.00138054 prot_P62109 [chloroplast] + 0.00172321 prot_P62113 [chloroplast] => O2, oxygen [chloroplast] + 4 H+, proton [thylakoidLumen] + 2 Plastoquinol-9 [chloroplast]. photosystem II (EC 1.10.3.9), encoded by ATIshikawa_CG10140 and ATIshikawa_CG10200 and ATIshikawa_CG10790 and ATIshikawa_CG11170 and ATIshikawa_CG11350 and ATIshikawa_CG11460 and ATIshikawa_1G15610 and ATIshikawa_1G42930 and ATIshikawa_1G60460 and ATIshikawa_1G71010 and ATIshikawa_2G14360 and ATIshikawa_2G29790 and ATIshikawa_3G30240 and ATIshikawa_3G46160 and ATIshikawa_4G28850 and AtCg00070 and AtCg00080 and AtCg00220 and AtCg00300 and AtCg00550 and AtCg00560 and AtCg00570 and AtCg00690 and AtCg00700. KEGG R09503; MetaNetX MNXR112923.
- 2 H2O, water [chloroplast] + 4 H+, proton [chloroplast] + 4 Photon [chloroplast] + 2 Plastoquinone-9 [chloroplast] + 0.00586738 prot_G00210 [chloroplast] + 0.00847227 prot_G00221 [chloroplast] + 0.0043989 prot_G00256 [chloroplast] + 0.00851752 prot_G00338 [chloroplast] + 0.00354605 prot_G00504 [chloroplast] + 0.00411388 prot_G00621 [chloroplast] + 0.00334461 prot_G00713 [chloroplast] + 0.00721216 prot_G01132 [chloroplast] + 0.0106338 prot_G01526 [chloroplast] + 0.0170967 prot_G01548 [chloroplast] + 0.0118793 prot_G01573 [chloroplast] + 0.00330264 prot_G01630 [chloroplast] + 0.0254391 prot_G01638 [chloroplast] + 0.0112498 prot_G01666 [chloroplast] + 0.0033811 prot_G01706 [chloroplast] + 0.00150243 prot_P56781 [chloroplast] + 0.0025454 prot_P56782 [chloroplast] + 0.00239724 prot_P56790 [chloroplast] + 0.00163125 prot_P60129 [chloroplast] + 0.00139477 prot_P61839 [chloroplast] + 0.00161446 prot_P62095 [chloroplast] + 0.00152104 prot_P62100 [chloroplast] + 0.00138054 prot_P62109 [chloroplast] + 0.00172321 prot_P62113 [chloroplast] => O2, oxygen [chloroplast] + 4 H+, proton [thylakoidLumen] + 2 Plastoquinol-9 [chloroplast]. photosystem II (EC 1.10.3.9), encoded by ATIshikawa_CG10200 and ATIshikawa_CG10250 and ATIshikawa_CG10440 and ATIshikawa_CG11170 and ATIshikawa_CG11350 and ATIshikawa_CG11460 and ATIshikawa_1G15610 and ATIshikawa_1G42930 and ATIshikawa_1G60460 and ATIshikawa_1G71010 and ATIshikawa_2G14360 and ATIshikawa_2G29790 and ATIshikawa_3G30240 and ATIshikawa_4G28850 and ATIshikawa_5G64990 and AtCg00070 and AtCg00080 and AtCg00220 and AtCg00300 and AtCg00550 and AtCg00560 and AtCg00570 and AtCg00690 and AtCg00700. KEGG R09503; MetaNetX MNXR112923.
- 2 H2O, water [chloroplast] + 4 H+, proton [chloroplast] + 4 Photon [chloroplast] + 2 Plastoquinone-9 [chloroplast] + 0.00586738 prot_G00210 [chloroplast] + 0.00847227 prot_G00221 [chloroplast] + 0.0043989 prot_G00256 [chloroplast] + 0.00851752 prot_G00338 [chloroplast] + 0.00354605 prot_G00504 [chloroplast] + 0.00411388 prot_G00621 [chloroplast] + 0.00334461 prot_G00713 [chloroplast] + 0.0106049 prot_G00799 [chloroplast] + 0.00721216 prot_G01132 [chloroplast] + 0.0263364 prot_G01553 [chloroplast] + 0.0033811 prot_G01571 [chloroplast] + 0.00330264 prot_G01630 [chloroplast] + 0.0170967 prot_G01661 [chloroplast] + 0.0112498 prot_G01666 [chloroplast] + 0.0118793 prot_G01703 [chloroplast] + 0.00150243 prot_P56781 [chloroplast] + 0.0025454 prot_P56782 [chloroplast] + 0.00239724 prot_P56790 [chloroplast] + 0.00163125 prot_P60129 [chloroplast] + 0.00139477 prot_P61839 [chloroplast] + 0.00161446 prot_P62095 [chloroplast] + 0.00152104 prot_P62100 [chloroplast] + 0.00138054 prot_P62109 [chloroplast] + 0.00172321 prot_P62113 [chloroplast] => O2, oxygen [chloroplast] + 4 H+, proton [thylakoidLumen] + 2 Plastoquinol-9 [chloroplast]. photosystem II (EC 1.10.3.9), encoded by ATIshikawa_CG10140 and ATIshikawa_CG10200 and ATIshikawa_CG10790 and ATIshikawa_CG11170 and ATIshikawa_CG11340 and ATIshikawa_CG11470 and ATIshikawa_1G15610 and ATIshikawa_1G42930 and ATIshikawa_1G60460 and ATIshikawa_1G71010 and ATIshikawa_2G14360 and ATIshikawa_2G29790 and ATIshikawa_3G30240 and ATIshikawa_3G46160 and ATIshikawa_4G28850 and AtCg00070 and AtCg00080 and AtCg00220 and AtCg00300 and AtCg00550 and AtCg00560 and AtCg00570 and AtCg00690 and AtCg00700. KEGG R09503; MetaNetX MNXR112923.
- 2 H2O, water [chloroplast] + 4 H+, proton [chloroplast] + 4 Photon [chloroplast] + 2 Plastoquinone-9 [chloroplast] + 0.00586738 prot_G00210 [chloroplast] + 0.00847227 prot_G00221 [chloroplast] + 0.0043989 prot_G00256 [chloroplast] + 0.00851752 prot_G00338 [chloroplast] + 0.00354605 prot_G00504 [chloroplast] + 0.00411388 prot_G00621 [chloroplast] + 0.00334461 prot_G00713 [chloroplast] + 0.0106049 prot_G00799 [chloroplast] + 0.00721216 prot_G01132 [chloroplast] + 0.0263364 prot_G01553 [chloroplast] + 0.0118793 prot_G01573 [chloroplast] + 0.00330264 prot_G01630 [chloroplast] + 0.0170967 prot_G01661 [chloroplast] + 0.0112498 prot_G01666 [chloroplast] + 0.0033811 prot_G01706 [chloroplast] + 0.00150243 prot_P56781 [chloroplast] + 0.0025454 prot_P56782 [chloroplast] + 0.00239724 prot_P56790 [chloroplast] + 0.00163125 prot_P60129 [chloroplast] + 0.00139477 prot_P61839 [chloroplast] + 0.00161446 prot_P62095 [chloroplast] + 0.00152104 prot_P62100 [chloroplast] + 0.00138054 prot_P62109 [chloroplast] + 0.00172321 prot_P62113 [chloroplast] => O2, oxygen [chloroplast] + 4 H+, proton [thylakoidLumen] + 2 Plastoquinol-9 [chloroplast]. photosystem II (EC 1.10.3.9), encoded by ATIshikawa_CG10200 and ATIshikawa_CG10250 and ATIshikawa_CG10790 and ATIshikawa_CG11170 and ATIshikawa_CG11340 and ATIshikawa_CG11350 and ATIshikawa_1G15610 and ATIshikawa_1G42930 and ATIshikawa_1G60460 and ATIshikawa_1G71010 and ATIshikawa_2G14360 and ATIshikawa_2G29790 and ATIshikawa_3G30240 and ATIshikawa_3G46160 and ATIshikawa_4G28850 and AtCg00070 and AtCg00080 and AtCg00220 and AtCg00300 and AtCg00550 and AtCg00560 and AtCg00570 and AtCg00690 and AtCg00700. KEGG R09503; MetaNetX MNXR112923.
- 2 H2O, water [chloroplast] + 4 H+, proton [chloroplast] + 4 Photon [chloroplast] + 2 Plastoquinone-9 [chloroplast] + 0.00586738 prot_G00210 [chloroplast] + 0.00847227 prot_G00221 [chloroplast] + 0.0043989 prot_G00256 [chloroplast] + 0.00851752 prot_G00338 [chloroplast] + 0.00354605 prot_G00504 [chloroplast] + 0.00411388 prot_G00621 [chloroplast] + 0.00334461 prot_G00713 [chloroplast] + 0.0106049 prot_G00799 [chloroplast] + 0.00721216 prot_G01132 [chloroplast] + 0.0170967 prot_G01548 [chloroplast] + 0.0263364 prot_G01553 [chloroplast] + 0.0033811 prot_G01571 [chloroplast] + 0.0118793 prot_G01577 [chloroplast] + 0.00330264 prot_G01630 [chloroplast] + 0.0112498 prot_G01666 [chloroplast] + 0.00150243 prot_P56781 [chloroplast] + 0.0025454 prot_P56782 [chloroplast] + 0.00239724 prot_P56790 [chloroplast] + 0.00163125 prot_P60129 [chloroplast] + 0.00139477 prot_P61839 [chloroplast] + 0.00161446 prot_P62095 [chloroplast] + 0.00152104 prot_P62100 [chloroplast] + 0.00138054 prot_P62109 [chloroplast] + 0.00172321 prot_P62113 [chloroplast] => O2, oxygen [chloroplast] + 4 H+, proton [thylakoidLumen] + 2 Plastoquinol-9 [chloroplast]. photosystem II (EC 1.10.3.9), encoded by ATIshikawa_CG10010 and ATIshikawa_CG10200 and ATIshikawa_CG10790 and ATIshikawa_CG11170 and ATIshikawa_CG11460 and ATIshikawa_CG11470 and ATIshikawa_1G15610 and ATIshikawa_1G42930 and ATIshikawa_1G60460 and ATIshikawa_1G71010 and ATIshikawa_2G14360 and ATIshikawa_2G29790 and ATIshikawa_3G30240 and ATIshikawa_3G46160 and ATIshikawa_4G28850 and AtCg00070 and AtCg00080 and AtCg00220 and AtCg00300 and AtCg00550 and AtCg00560 and AtCg00570 and AtCg00690 and AtCg00700. KEGG R09503; MetaNetX MNXR112923.
- 2 H2O, water [chloroplast] + 4 H+, proton [chloroplast] + 4 Photon [chloroplast] + 2 Plastoquinone-9 [chloroplast] + 0.00586738 prot_G00210 [chloroplast] + 0.00847227 prot_G00221 [chloroplast] + 0.0043989 prot_G00256 [chloroplast] + 0.00851752 prot_G00338 [chloroplast] + 0.00354605 prot_G00504 [chloroplast] + 0.00411388 prot_G00621 [chloroplast] + 0.00334461 prot_G00713 [chloroplast] + 0.0106049 prot_G00799 [chloroplast] + 0.00721216 prot_G01132 [chloroplast] + 0.0170967 prot_G01548 [chloroplast] + 0.0033811 prot_G01571 [chloroplast] + 0.00330264 prot_G01630 [chloroplast] + 0.0254697 prot_G01643 [chloroplast] + 0.0112498 prot_G01666 [chloroplast] + 0.0118793 prot_G01703 [chloroplast] + 0.00150243 prot_P56781 [chloroplast] + 0.0025454 prot_P56782 [chloroplast] + 0.00239724 prot_P56790 [chloroplast] + 0.00163125 prot_P60129 [chloroplast] + 0.00139477 prot_P61839 [chloroplast] + 0.00161446 prot_P62095 [chloroplast] + 0.00152104 prot_P62100 [chloroplast] + 0.00138054 prot_P62109 [chloroplast] + 0.00172321 prot_P62113 [chloroplast] => O2, oxygen [chloroplast] + 4 H+, proton [thylakoidLumen] + 2 Plastoquinol-9 [chloroplast]. photosystem II (EC 1.10.3.9), encoded by ATIshikawa_CG10140 and ATIshikawa_CG10200 and ATIshikawa_CG10640 and ATIshikawa_CG11170 and ATIshikawa_CG11460 and ATIshikawa_CG11470 and ATIshikawa_1G15610 and ATIshikawa_1G42930 and ATIshikawa_1G60460 and ATIshikawa_1G71010 and ATIshikawa_2G14360 and ATIshikawa_2G29790 and ATIshikawa_3G30240 and ATIshikawa_3G46160 and ATIshikawa_4G28850 and AtCg00070 and AtCg00080 and AtCg00220 and AtCg00300 and AtCg00550 and AtCg00560 and AtCg00570 and AtCg00690 and AtCg00700. KEGG R09503; MetaNetX MNXR112923.
- 2 H2O, water [chloroplast] + 4 H+, proton [chloroplast] + 4 Photon [chloroplast] + 2 Plastoquinone-9 [chloroplast] + 0.00586738 prot_G00210 [chloroplast] + 0.00847227 prot_G00221 [chloroplast] + 0.0043989 prot_G00256 [chloroplast] + 0.00851752 prot_G00338 [chloroplast] + 0.00354605 prot_G00504 [chloroplast] + 0.00411388 prot_G00621 [chloroplast] + 0.00334461 prot_G00713 [chloroplast] + 0.0106049 prot_G00799 [chloroplast] + 0.00721216 prot_G01132 [chloroplast] + 0.0170967 prot_G01548 [chloroplast] + 0.0118793 prot_G01573 [chloroplast] + 0.00330264 prot_G01630 [chloroplast] + 0.0254697 prot_G01643 [chloroplast] + 0.0112498 prot_G01666 [chloroplast] + 0.0033811 prot_G01706 [chloroplast] + 0.00150243 prot_P56781 [chloroplast] + 0.0025454 prot_P56782 [chloroplast] + 0.00239724 prot_P56790 [chloroplast] + 0.00163125 prot_P60129 [chloroplast] + 0.00139477 prot_P61839 [chloroplast] + 0.00161446 prot_P62095 [chloroplast] + 0.00152104 prot_P62100 [chloroplast] + 0.00138054 prot_P62109 [chloroplast] + 0.00172321 prot_P62113 [chloroplast] => O2, oxygen [chloroplast] + 4 H+, proton [thylakoidLumen] + 2 Plastoquinol-9 [chloroplast]. photosystem II (EC 1.10.3.9), encoded by ATIshikawa_CG10200 and ATIshikawa_CG10250 and ATIshikawa_CG10640 and ATIshikawa_CG11170 and ATIshikawa_CG11350 and ATIshikawa_CG11460 and ATIshikawa_1G15610 and ATIshikawa_1G42930 and ATIshikawa_1G60460 and ATIshikawa_1G71010 and ATIshikawa_2G14360 and ATIshikawa_2G29790 and ATIshikawa_3G30240 and ATIshikawa_3G46160 and ATIshikawa_4G28850 and AtCg00070 and AtCg00080 and AtCg00220 and AtCg00300 and AtCg00550 and AtCg00560 and AtCg00570 and AtCg00690 and AtCg00700. KEGG R09503; MetaNetX MNXR112923.
- 2 H2O, water [chloroplast] + 4 H+, proton [chloroplast] + 4 Photon [chloroplast] + 2 Plastoquinone-9 [chloroplast] + 0.00586738 prot_G00210 [chloroplast] + 0.00847227 prot_G00221 [chloroplast] + 0.0043989 prot_G00256 [chloroplast] + 0.00851752 prot_G00338 [chloroplast] + 0.00354605 prot_G00504 [chloroplast] + 0.00411388 prot_G00621 [chloroplast] + 0.00334461 prot_G00713 [chloroplast] + 0.0106049 prot_G00799 [chloroplast] + 0.00721216 prot_G01132 [chloroplast] + 0.0033811 prot_G01571 [chloroplast] + 0.0118793 prot_G01573 [chloroplast] + 0.00330264 prot_G01630 [chloroplast] + 0.0254697 prot_G01643 [chloroplast] + 0.0170967 prot_G01661 [chloroplast] + 0.0112498 prot_G01666 [chloroplast] + 0.00150243 prot_P56781 [chloroplast] + 0.0025454 prot_P56782 [chloroplast] + 0.00239724 prot_P56790 [chloroplast] + 0.00163125 prot_P60129 [chloroplast] + 0.00139477 prot_P61839 [chloroplast] + 0.00161446 prot_P62095 [chloroplast] + 0.00152104 prot_P62100 [chloroplast] + 0.00138054 prot_P62109 [chloroplast] + 0.00172321 prot_P62113 [chloroplast] => O2, oxygen [chloroplast] + 4 H+, proton [thylakoidLumen] + 2 Plastoquinol-9 [chloroplast]. photosystem II (EC 1.10.3.9), encoded by ATIshikawa_CG10200 and ATIshikawa_CG10250 and ATIshikawa_CG10640 and ATIshikawa_CG11170 and ATIshikawa_CG11340 and ATIshikawa_CG11470 and ATIshikawa_1G15610 and ATIshikawa_1G42930 and ATIshikawa_1G60460 and ATIshikawa_1G71010 and ATIshikawa_2G14360 and ATIshikawa_2G29790 and ATIshikawa_3G30240 and ATIshikawa_3G46160 and ATIshikawa_4G28850 and AtCg00070 and AtCg00080 and AtCg00220 and AtCg00300 and AtCg00550 and AtCg00560 and AtCg00570 and AtCg00690 and AtCg00700. KEGG R09503; MetaNetX MNXR112923.
- 2 H2O, water [chloroplast] + 4 H+, proton [chloroplast] + 4 Photon [chloroplast] + 2 Plastoquinone-9 [chloroplast] + 0.00586738 prot_G00210 [chloroplast] + 0.00847227 prot_G00221 [chloroplast] + 0.0043989 prot_G00256 [chloroplast] + 0.00851752 prot_G00338 [chloroplast] + 0.00354605 prot_G00504 [chloroplast] + 0.00411388 prot_G00621 [chloroplast] + 0.00334461 prot_G00713 [chloroplast] + 0.0106049 prot_G00799 [chloroplast] + 0.00721216 prot_G01132 [chloroplast] + 0.0170967 prot_G01548 [chloroplast] + 0.0263364 prot_G01553 [chloroplast] + 0.0118793 prot_G01573 [chloroplast] + 0.0033811 prot_G01624 [chloroplast] + 0.00330264 prot_G01630 [chloroplast] + 0.0112498 prot_G01666 [chloroplast] + 0.00150243 prot_P56781 [chloroplast] + 0.0025454 prot_P56782 [chloroplast] + 0.00239724 prot_P56790 [chloroplast] + 0.00163125 prot_P60129 [chloroplast] + 0.00139477 prot_P61839 [chloroplast] + 0.00161446 prot_P62095 [chloroplast] + 0.00152104 prot_P62100 [chloroplast] + 0.00138054 prot_P62109 [chloroplast] + 0.00172321 prot_P62113 [chloroplast] => O2, oxygen [chloroplast] + 4 H+, proton [thylakoidLumen] + 2 Plastoquinol-9 [chloroplast]. photosystem II (EC 1.10.3.9), encoded by ATIshikawa_CG10200 and ATIshikawa_CG10250 and ATIshikawa_CG10790 and ATIshikawa_CG11170 and ATIshikawa_CG11190 and ATIshikawa_CG11460 and ATIshikawa_1G15610 and ATIshikawa_1G42930 and ATIshikawa_1G60460 and ATIshikawa_1G71010 and ATIshikawa_2G14360 and ATIshikawa_2G29790 and ATIshikawa_3G30240 and ATIshikawa_3G46160 and ATIshikawa_4G28850 and AtCg00070 and AtCg00080 and AtCg00220 and AtCg00300 and AtCg00550 and AtCg00560 and AtCg00570 and AtCg00690 and AtCg00700. KEGG R09503; MetaNetX MNXR112923.
- 2 H2O, water [chloroplast] + 4 H+, proton [chloroplast] + 4 Photon [chloroplast] + 2 Plastoquinone-9 [chloroplast] + 0.00586738 prot_G00210 [chloroplast] + 0.00847227 prot_G00221 [chloroplast] + 0.0043989 prot_G00256 [chloroplast] + 0.00851752 prot_G00338 [chloroplast] + 0.00354605 prot_G00504 [chloroplast] + 0.00411388 prot_G00621 [chloroplast] + 0.00334461 prot_G00713 [chloroplast] + 0.0106049 prot_G00799 [chloroplast] + 0.00721216 prot_G01132 [chloroplast] + 0.0263364 prot_G01553 [chloroplast] + 0.0033811 prot_G01571 [chloroplast] + 0.0118793 prot_G01573 [chloroplast] + 0.00330264 prot_G01630 [chloroplast] + 0.0112498 prot_G01666 [chloroplast] + 0.0170967 prot_G01700 [chloroplast] + 0.00150243 prot_P56781 [chloroplast] + 0.0025454 prot_P56782 [chloroplast] + 0.00239724 prot_P56790 [chloroplast] + 0.00163125 prot_P60129 [chloroplast] + 0.00139477 prot_P61839 [chloroplast] + 0.00161446 prot_P62095 [chloroplast] + 0.00152104 prot_P62100 [chloroplast] + 0.00138054 prot_P62109 [chloroplast] + 0.00172321 prot_P62113 [chloroplast] => O2, oxygen [chloroplast] + 4 H+, proton [thylakoidLumen] + 2 Plastoquinol-9 [chloroplast]. photosystem II (EC 1.10.3.9), encoded by ATIshikawa_CG10200 and ATIshikawa_CG10250 and ATIshikawa_CG10790 and ATIshikawa_CG11170 and ATIshikawa_CG11180 and ATIshikawa_CG11470 and ATIshikawa_1G15610 and ATIshikawa_1G42930 and ATIshikawa_1G60460 and ATIshikawa_1G71010 and ATIshikawa_2G14360 and ATIshikawa_2G29790 and ATIshikawa_3G30240 and ATIshikawa_3G46160 and ATIshikawa_4G28850 and AtCg00070 and AtCg00080 and AtCg00220 and AtCg00300 and AtCg00550 and AtCg00560 and AtCg00570 and AtCg00690 and AtCg00700. KEGG R09503; MetaNetX MNXR112923.
- 2 H2O, water [chloroplast] + 4 H+, proton [chloroplast] + 4 Photon [chloroplast] + 2 Plastoquinone-9 [chloroplast] + 0.00586738 prot_G00210 [chloroplast] + 0.00847227 prot_G00221 [chloroplast] + 0.0043989 prot_G00256 [chloroplast] + 0.00851752 prot_G00338 [chloroplast] + 0.00354605 prot_G00504 [chloroplast] + 0.00411388 prot_G00621 [chloroplast] + 0.00334461 prot_G00713 [chloroplast] + 0.0106049 prot_G00799 [chloroplast] + 0.00721216 prot_G01132 [chloroplast] + 0.0170967 prot_G01548 [chloroplast] + 0.0033811 prot_G01571 [chloroplast] + 0.0118793 prot_G01573 [chloroplast] + 0.00330264 prot_G01630 [chloroplast] + 0.0112498 prot_G01666 [chloroplast] + 0.0254697 prot_G01707 [chloroplast] + 0.00150243 prot_P56781 [chloroplast] + 0.0025454 prot_P56782 [chloroplast] + 0.00239724 prot_P56790 [chloroplast] + 0.00163125 prot_P60129 [chloroplast] + 0.00139477 prot_P61839 [chloroplast] + 0.00161446 prot_P62095 [chloroplast] + 0.00152104 prot_P62100 [chloroplast] + 0.00138054 prot_P62109 [chloroplast] + 0.00172321 prot_P62113 [chloroplast] => O2, oxygen [chloroplast] + 4 H+, proton [thylakoidLumen] + 2 Plastoquinol-9 [chloroplast]. photosystem II (EC 1.10.3.9), encoded by ATIshikawa_CG10200 and ATIshikawa_CG10250 and ATIshikawa_CG10510 and ATIshikawa_CG11170 and ATIshikawa_CG11460 and ATIshikawa_CG11470 and ATIshikawa_1G15610 and ATIshikawa_1G42930 and ATIshikawa_1G60460 and ATIshikawa_1G71010 and ATIshikawa_2G14360 and ATIshikawa_2G29790 and ATIshikawa_3G30240 and ATIshikawa_3G46160 and ATIshikawa_4G28850 and AtCg00070 and AtCg00080 and AtCg00220 and AtCg00300 and AtCg00550 and AtCg00560 and AtCg00570 and AtCg00690 and AtCg00700. KEGG R09503; MetaNetX MNXR112923.
- 2 H2O, water [chloroplast] + 4 H+, proton [chloroplast] + 4 Photon [chloroplast] + 2 Plastoquinone-9 [chloroplast] + 0.00586738 prot_G00210 [chloroplast] + 0.00847227 prot_G00221 [chloroplast] + 0.0043989 prot_G00256 [chloroplast] + 0.00851752 prot_G00338 [chloroplast] + 0.00354605 prot_G00504 [chloroplast] + 0.00411388 prot_G00621 [chloroplast] + 0.00334461 prot_G00713 [chloroplast] + 0.0106049 prot_G00799 [chloroplast] + 0.00721216 prot_G01132 [chloroplast] + 0.0170967 prot_G01548 [chloroplast] + 0.0033811 prot_G01571 [chloroplast] + 0.0118793 prot_G01573 [chloroplast] + 0.00330264 prot_G01630 [chloroplast] + 0.0254391 prot_G01638 [chloroplast] + 0.0112498 prot_G01666 [chloroplast] + 0.00150243 prot_P56781 [chloroplast] + 0.0025454 prot_P56782 [chloroplast] + 0.00239724 prot_P56790 [chloroplast] + 0.00163125 prot_P60129 [chloroplast] + 0.00139477 prot_P61839 [chloroplast] + 0.00161446 prot_P62095 [chloroplast] + 0.00152104 prot_P62100 [chloroplast] + 0.00138054 prot_P62109 [chloroplast] + 0.00172321 prot_P62113 [chloroplast] => O2, oxygen [chloroplast] + 4 H+, proton [thylakoidLumen] + 2 Plastoquinol-9 [chloroplast]. photosystem II (EC 1.10.3.9), encoded by ATIshikawa_CG10200 and ATIshikawa_CG10250 and ATIshikawa_CG10440 and ATIshikawa_CG11170 and ATIshikawa_CG11460 and ATIshikawa_CG11470 and ATIshikawa_1G15610 and ATIshikawa_1G42930 and ATIshikawa_1G60460 and ATIshikawa_1G71010 and ATIshikawa_2G14360 and ATIshikawa_2G29790 and ATIshikawa_3G30240 and ATIshikawa_3G46160 and ATIshikawa_4G28850 and AtCg00070 and AtCg00080 and AtCg00220 and AtCg00300 and AtCg00550 and AtCg00560 and AtCg00570 and AtCg00690 and AtCg00700. KEGG R09503; MetaNetX MNXR112923.
- 2 H2O, water [chloroplast] + 4 H+, proton [chloroplast] + 4 Photon [chloroplast] + 2 Plastoquinone-9 [chloroplast] + 0.00586738 prot_G00210 [chloroplast] + 0.00847227 prot_G00221 [chloroplast] + 0.0043989 prot_G00256 [chloroplast] + 0.00851752 prot_G00338 [chloroplast] + 0.00354605 prot_G00504 [chloroplast] + 0.00411388 prot_G00621 [chloroplast] + 0.00334461 prot_G00713 [chloroplast] + 0.00721216 prot_G01132 [chloroplast] + 0.0106338 prot_G01526 [chloroplast] + 0.0033811 prot_G01571 [chloroplast] + 0.0118793 prot_G01573 [chloroplast] + 0.00330264 prot_G01630 [chloroplast] + 0.0254391 prot_G01638 [chloroplast] + 0.0170967 prot_G01661 [chloroplast] + 0.0112498 prot_G01666 [chloroplast] + 0.00150243 prot_P56781 [chloroplast] + 0.0025454 prot_P56782 [chloroplast] + 0.00239724 prot_P56790 [chloroplast] + 0.00163125 prot_P60129 [chloroplast] + 0.00139477 prot_P61839 [chloroplast] + 0.00161446 prot_P62095 [chloroplast] + 0.00152104 prot_P62100 [chloroplast] + 0.00138054 prot_P62109 [chloroplast] + 0.00172321 prot_P62113 [chloroplast] => O2, oxygen [chloroplast] + 4 H+, proton [thylakoidLumen] + 2 Plastoquinol-9 [chloroplast]. photosystem II (EC 1.10.3.9), encoded by ATIshikawa_CG10200 and ATIshikawa_CG10250 and ATIshikawa_CG10440 and ATIshikawa_CG11170 and ATIshikawa_CG11340 and ATIshikawa_CG11470 and ATIshikawa_1G15610 and ATIshikawa_1G42930 and ATIshikawa_1G60460 and ATIshikawa_1G71010 and ATIshikawa_2G14360 and ATIshikawa_2G29790 and ATIshikawa_3G30240 and ATIshikawa_4G28850 and ATIshikawa_5G64990 and AtCg00070 and AtCg00080 and AtCg00220 and AtCg00300 and AtCg00550 and AtCg00560 and AtCg00570 and AtCg00690 and AtCg00700. KEGG R09503; MetaNetX MNXR112923.
- 2 H2O, water [chloroplast] + 4 H+, proton [chloroplast] + 4 Photon [chloroplast] + 2 Plastoquinone-9 [chloroplast] + 0.00586738 prot_G00210 [chloroplast] + 0.00847227 prot_G00221 [chloroplast] + 0.0043989 prot_G00256 [chloroplast] + 0.00851752 prot_G00338 [chloroplast] + 0.00354605 prot_G00504 [chloroplast] + 0.00411388 prot_G00621 [chloroplast] + 0.00334461 prot_G00713 [chloroplast] + 0.0106049 prot_G00799 [chloroplast] + 0.00721216 prot_G01132 [chloroplast] + 0.0263364 prot_G01553 [chloroplast] + 0.00330264 prot_G01630 [chloroplast] + 0.0170967 prot_G01661 [chloroplast] + 0.0112498 prot_G01666 [chloroplast] + 0.0118793 prot_G01703 [chloroplast] + 0.0033811 prot_G01706 [chloroplast] + 0.00150243 prot_P56781 [chloroplast] + 0.0025454 prot_P56782 [chloroplast] + 0.00239724 prot_P56790 [chloroplast] + 0.00163125 prot_P60129 [chloroplast] + 0.00139477 prot_P61839 [chloroplast] + 0.00161446 prot_P62095 [chloroplast] + 0.00152104 prot_P62100 [chloroplast] + 0.00138054 prot_P62109 [chloroplast] + 0.00172321 prot_P62113 [chloroplast] => O2, oxygen [chloroplast] + 4 H+, proton [thylakoidLumen] + 2 Plastoquinol-9 [chloroplast]. photosystem II (EC 1.10.3.9), encoded by ATIshikawa_CG10140 and ATIshikawa_CG10200 and ATIshikawa_CG10790 and ATIshikawa_CG11170 and ATIshikawa_CG11340 and ATIshikawa_CG11350 and ATIshikawa_1G15610 and ATIshikawa_1G42930 and ATIshikawa_1G60460 and ATIshikawa_1G71010 and ATIshikawa_2G14360 and ATIshikawa_2G29790 and ATIshikawa_3G30240 and ATIshikawa_3G46160 and ATIshikawa_4G28850 and AtCg00070 and AtCg00080 and AtCg00220 and AtCg00300 and AtCg00550 and AtCg00560 and AtCg00570 and AtCg00690 and AtCg00700. KEGG R09503; MetaNetX MNXR112923.